Nucleotide salvage pathway in Acinetobacter baumannii NIPH 67
Subsystem of AGORA2 Acinetobacter baumannii NIPH 67, a genome-scale metabolic model of Acinetobacter baumannii NIPH 67, version 2.01. It holds 3 reactions and 2 genes.

1. Guanine Phosphoribosyltransferase, EC 2.4.2.22, 2.4.2.7, 2.4.2.8
   Guanine + 5-Phospho-alpha-D-ribose 1-diphosphate -> GMP + Diphosphate  (cytosol)
   Genes: F917_RS22525

2. Hypoxanthine Phosphoribosyltransferase (Hypoxanthine), EC 2.4.2.8
   Hypoxanthine + 5-Phospho-alpha-D-ribose 1-diphosphate -> IMP + Diphosphate  (cytosol)
   Genes: F917_RS22525

3. uracil phosphoribosyltransferase, EC 2.4.2.9
   5-Phospho-alpha-D-ribose 1-diphosphate + uracil -> Diphosphate + UMP  (cytosol)
   Genes: F917_RS19105 and unknown gene